S73_minglc_871_04-11-2021 (andreas-wagner-uzh/community-assembly-2022): Tyrosine metabolism
Organism: an organism or community that the file does not name
12 reactions.
The model file names no subsystems; reactions are grouped by the subsystem or pathway that their identifiers have in BiGG, VMH, KEGG or MetaCyc, so a group may be only a fragment of its pathway.

1. 5-Oxopent-3-ene-1,2,5-tricarboxylate carboxy-lyase (R04380)
   5-Carboxy-2-oxohept-3-enedioate → CO2 + 2-Hydroxyhepta-2,4-dienedioate  (cytosol)

2. L-Tyrosine carboxy-lyase (R00736)
   L-Tyrosine → CO2 + tym  (cytosol)

3. L-Tyrosine ammonia-lyase (R00737)
   L-Tyrosine → NH3 + 4-Coumarate  (cytosol)

4. L-Tyrosine phenol-lyase (deaminating) (R00728)
   H2O + L-Tyrosine ⇌ NH3 + Pyruvate + Phenol  (cytosol)

5. 3-Hydroxyphenylacetate,NADH:oxygen oxidoreductase (3-hydroxylating) (R03299)
   NADH + O2 + H+ + 3-Hydroxyphenylacetate → H2O + NAD + Homoprotocatechuate  (cytosol)

6. 3-Maleylpyruvate cis-trans-isomerase (R03868)
   Maleylpyruvate → 3-Fumarylpyruvate  (cytosol)

7. 3-Fumarylpyruvate acylhydrolase (R01085)
   H2O + 3-Fumarylpyruvate → Pyruvate + fum  (cytosol)

8. 4-(2-Aminoethyl)-1,2-benzenediol:oxygen (R04300)
   H2O + O2 + dopa → NH3 + H2O2 + 34dhpac  (cytosol)

9. 4-hydroxyphenylacetate,NADPH:oxygen oxidoreductase (1-hydroxylating) (R02516)
   NADPH + O2 + H+ + 4-Hydroxyphenylacetate → H2O + NADP + Homogentisate  (cytosol)

10. L-Tyrosine:oxygen oxidoreductase (deaminating) (R00729)
   H2O + O2 + L-Tyrosine → NH3 + H2O2 + p-hydroxyphenylpyruvate  (cytosol)

11. L-Tyrosine,tetrahydrobiopterin:oxygen oxidoreductase (R01815)
   O2 + L-Tyrosine + Tetrahydrobiopterin → H2O + Dihydrobiopterin + L-Dopa  (cytosol)

12. Gentisate carboxy-lyase (R02489)
   Gentisate ⇌ CO2 + Quinol  (cytosol)